One subsystem of SRR9205582.asm1 (Gibbons-Lab/2021_microbiome_course_data), a genome-scale metabolic model of an organism or community that the file does not name: 4 reactions and 2 genes.
The model file names no subsystems; reactions are grouped by the subsystem or pathway that their identifiers have in BiGG, VMH, KEGG or MetaCyc, so a group may be only a fragment of its pathway.

reaction | equation | compartment | EC | gene rule | PMID
Adenosine 5'-phosphosulfate reductase; | Adenosine 5'-phosphosulfate + Reduced thioredoxin -> AMP + 2 H+ + Sulfite + Oxidized thioredoxin | cytosol | 1.8.4.10 | k141_1701_76 or k141_619_120 | -
FMNH2 dependent monooxygenase | Reduced FMN + O2 + Taurine -> Aminoacetaldehyde + FMN C17H19N4O9P + H2O + H+ + Sulfite | cytosol | - | - | -
Aminoacetaldehyde oxidation | Aminoacetaldehyde + H2O + NAD+ <-> Glycine + 2 H+ + NADH | cytosol | - | - | -
Metanesulfonate reductase  NADPH2 | Methanethiol + 3 H2O + 3 NADP+ <-> 4 H+ + Methanesulfonate + 3 NADPH | cytosol | 1.8.2.2 | - | -

Genes: k141_1701_76, k141_619_120

Subsystem: Sulfur metabolism